blankName (saracardoso/Metabolic_Models): Transport reactions (part 3 of 21)
Organism: Homo sapiens
4034 reactions and 586 genes.

313. MAR06244
   2 K+ [cytosol] + 2 Na+ [extracellular] + serotonin [extracellular] -> 2 K+ [extracellular] + 2 Na+ [cytosol] + serotonin [cytosol]
   Genes: SLC6A4 Closed in the default model.

314. MAR09612
   Na+ [extracellular] + serotonin [extracellular] -> Na+ [cytosol] + serotonin [cytosol] Closed in the default model.

315. Serotonin Transport by Ent4
   H+ [extracellular] + serotonin [extracellular] -> H+ [cytosol] + serotonin [cytosol]
   Genes: SLC29A4 Closed in the default model.

316. MAR06241
   noradrenaline [cytosol] <-> noradrenaline [extracellular]
   Genes: SLC22A2 or SLC22A3 or SLC29A4 or SLC22A1
   Evidence: PMID 12883891

317. MAR06214
   GSH [cytosol] + HCO3- [cytosol] + noradrenaline [extracellular] -> GSH [extracellular] + HCO3- [extracellular] + noradrenaline [cytosol]
   Genes: SLCO1A2 and SLCO1B3
   Evidence: PMID 14579113 Closed in the default model.

318. MAR07637
   2 ATP [cytosol] + 2 H2O [cytosol] + 3 noradrenaline [cytosol] -> 2 ADP [cytosol] + 2 H+ [cytosol] + 3 noradrenaline [extracellular] + 2 Pi [cytosol]
   Genes: SLC18A1 or SLC18A2 Closed in the default model.

319. MAR06242
   2 Na+ [extracellular] + noradrenaline [extracellular] -> 2 Na+ [cytosol] + noradrenaline [cytosol]
   Genes: SLC6A2 or SLC6A3 Closed in the default model.

320. Secretion of Noradrenaline  via Secretory Vesicle (ATP Driven), EC 2.7.7.18
   ATP [cytosol] + H2O [cytosol] + noradrenaline [cytosol] -> ADP [cytosol] + H+ [cytosol] + noradrenaline [extracellular] + Pi [cytosol]
   Genes: SLC18A1 or SLC18A2
   Evidence: PMID 12827358, 15383652 Closed in the default model.

321. MAR09615
   Na+ [extracellular] + noradrenaline [extracellular] -> Na+ [cytosol] + noradrenaline [cytosol]
   Genes: SLC6A2 or SLC6A3 Closed in the default model.

322. MAR06530
   chloride [extracellular] + 2 sulfate [cytosol] -> chloride [cytosol] + 2 sulfate [extracellular]
   Genes: SLC26A6

323. MAR07699
   2 Na+ [extracellular] + sulfate [extracellular] -> 2 Na+ [cytosol] + sulfate [cytosol]
   Genes: SLC13A1 or SLC13A4 Closed in the default model.

324. MAR07770
   sulfate [cytosol] <-> sulfate [lysosome]

325. Active Transport, EC 4.1.3.6
   ATP [cytosol] + H2O [cytosol] + sulfate [cytosol] -> ADP [cytosol] + H+ [cytosol] + Pi [cytosol] + sulfate [extracellular]
   Evidence: PMID 15297262 Closed in the default model.

326. MAR07700
   3 Na+ [extracellular] + sulfate [extracellular] -> 3 Na+ [cytosol] + sulfate [cytosol]
   Genes: SLC13A1 Closed in the default model.

327. Transport of 5-Hydroxyindoleacetate
   sulfate [cytosol] + 5-hydroxyindoleacetate [extracellular] <-> 5-hydroxyindoleacetate [cytosol] + sulfate [extracellular]
   Genes: SLC4A1

328. MAR08736
   oxalate [cytosol] + 2 sulfate [extracellular] -> oxalate [extracellular] + 2 sulfate [cytosol]
   Genes: SLC26A6

329. MAR07902
   2 HCO3- [cytosol] + oxalate [extracellular] -> 2 HCO3- [extracellular] + oxalate [cytosol]
   Genes: SLC26A3 or SLC26A1 or SLC26A2 Closed in the default model.

330. MAR06531
   2 chloride [extracellular] + oxalate [cytosol] -> 2 chloride [cytosol] + oxalate [extracellular]
   Genes: SLC26A6

331. MAR06331
   oxalate [cytosol] + Pi [mitochondria] -> oxalate [mitochondria] + Pi [cytosol]
   Genes: SLC25A10
   Evidence: PMID 14598172, 10585886, 4424886, 4441366, 5099217, 8329439 Closed in the default model.

332. Transport of Quinolinic Acid
   sulfate [cytosol] + quinolinate [extracellular] <-> quinolinate [cytosol] + sulfate [extracellular]
   Genes: SLC22A6

333. MAR09590
   2 H+ [extracellular] + sulfate [extracellular] -> 2 H+ [cytosol] + sulfate [cytosol]
   Genes: SLC26A1 or SLC26A2 Closed in the default model.

334. Transport of Methylmalonate, Antiport with Sulphate
   methylmalonate [cytosol] + sulfate [extracellular] -> sulfate [cytosol] + methylmalonate [extracellular]
   Evidence: PMID 18213522 Closed in the default model.

335. Transport of Methylmalonate, Antiport with Sulphite
   methylmalonate [cytosol] + sulfite [extracellular] <-> sulfite [cytosol] + methylmalonate [extracellular]
   Evidence: PMID 18213522

336. Transport of Methylmalonate, Antiport with Thio-Sulphate
   methylmalonate [cytosol] + thiosulfate [extracellular] <-> thiosulfate [cytosol] + methylmalonate [extracellular]
   Evidence: PMID 18213522

337. MAR06522
   malate [cytosol] + thiosulfate [mitochondria] <-> malate [mitochondria] + thiosulfate [cytosol]
   Genes: SLC25A10

338. MAR03949
   malate [mitochondria] + OAA [cytosol] -> malate [cytosol] + OAA [mitochondria]

339. MAR04865
   malate [cytosol] + Pi [mitochondria] -> malate [mitochondria] + Pi [cytosol]
   Genes: SLC25A10
   Evidence: PMID 14598172, 10585886, 4424886, 4441366, 5099217, 8329439 Closed in the default model.

340. MAR04867
   malate [cytosol] + sulfate [mitochondria] -> malate [mitochondria] + sulfate [cytosol]
   Genes: SLC25A10
   Evidence: PMID 14598172, 10585886, 4424886, 4441366, 5099217, 8329439 Closed in the default model.

341. MAR04868
   malate [cytosol] + sulfite [mitochondria] -> malate [mitochondria] + sulfite [cytosol]
   Genes: SLC25A10
   Evidence: PMID 14598172, 10585886, 4424886, 4441366, 5099217, 8329439 Closed in the default model.

342. MAR03951
   Na+ [cytosol] + sulfite [cytosol] <-> Na+ [extracellular] + sulfite [extracellular]

343. MAR04184, EC 1.8.2.1
   2 ferricytochrome C [mitochondria] + H2O [cytosol] + sulfite [cytosol] -> 2 ferrocytochrome C [mitochondria] + 2 H+ [cytosol] + sulfate [cytosol]
   Genes: SUOX
   Evidence: PMID 17459792

344. Transport of L-Malate
   malate [extracellular] <-> malate [cytosol]

345. Folate Transport by OATP
   folate [extracellular] + HCO3- [cytosol] -> folate [cytosol] + HCO3- [extracellular]
   Genes: SLCO1A2 or SLCO1B1 Closed in the default model.

346. Transport of Trans-4-Coumarate, Extracellular
   4-coumarate [cytosol] + hydroxide [extracellular] <-> hydroxide [cytosol] + 4-coumarate [extracellular]
   Genes: SLC22A11
   Evidence: PMID 21538853, 17229912

347. Transport by Rfc into Extracellular Space
   hydroxide [cytosol] + 5,10-methylene-THF [extracellular] <-> 5,10-methylene-THF [cytosol] + hydroxide [extracellular]
   Genes: SLC19A1
   Evidence: PMID 12852262

348. MAR03950
   5,10-methylene-THF [cytosol] <-> 5,10-methylene-THF [mitochondria]

349. Transport by ABCa11 into Extracellular Space
   5,10-methylene-THF [cytosol] + ATP [cytosol] + H2O [cytosol] -> ADP [cytosol] + H+ [cytosol] + Pi [cytosol] + 5,10-methylene-THF [extracellular]
   Genes: ABCB4 or ABCC2 or ABCC1 or ABCC5 or ABCG2 or ABCC11 or ABCC4
   Evidence: PMID 21568705 Closed in the default model.

350. Transport by Pcet into Extracellular Space
   H+ [extracellular] + 5,10-methylene-THF [extracellular] -> 5,10-methylene-THF [cytosol] + H+ [cytosol]
   Genes: SLC46A1
   Evidence: PMID 24653705, 23609145 Closed in the default model.

351. Transport by Folr into Extracellular Space, EC 3.6.3.44
   5,10-methylene-THF [extracellular] -> 5,10-methylene-THF [cytosol]
   Genes: FOLR1 or FOLR3 or FOLR2
   Evidence: PMID 21568705 Closed in the default model.

352. MAR07685
   hydroxide [extracellular] + THF [cytosol] -> hydroxide [cytosol] + THF [extracellular]
   Genes: SLC19A1
   Evidence: PMID 9602167 Closed in the default model.

353. Tetrahydrofolate Transport via Anion Antiport
   H2O [cytosol] + THF [extracellular] <-> H2O [extracellular] + THF [cytosol]
   Genes: SLC19A1
   Evidence: PMID 11375437, 14770311

354. MAR03952
   THF [cytosol] <-> THF [mitochondria]

355. MAR08134
   THF [cytosol] <-> THF [lysosome]

356. MAR07687
   3 hydroxide [extracellular] + thiamin-PPP [cytosol] -> 3 hydroxide [cytosol] + thiamin-PPP [extracellular]
   Genes: SLC19A1
   Evidence: PMID 9602167 Closed in the default model.

357. MAR06524
   chloride [extracellular] + Na+ [extracellular] -> chloride [cytosol] + Na+ [cytosol]
   Genes: SLC12A3 Closed in the default model.

358. MAR06525
   chloride [extracellular] + HCO3- [cytosol] -> chloride [cytosol] + HCO3- [extracellular]
   Genes: SLC4A1 or CELSR3 or SLC26A4 or SLC26A3 or SLC4A9 or SLC4A3 or SLC4A2 Closed in the default model.

359. MAR06526
   2 chloride [extracellular] + Na+ [extracellular] + NH4+ [extracellular] -> 2 chloride [cytosol] + Na+ [cytosol] + NH4+ [cytosol]
   Genes: SLC12A2 or SLC12A1

360. MAR06527
   chloride [extracellular] + NH4+ [extracellular] -> chloride [cytosol] + NH4+ [cytosol]
   Genes: SLC12A7 or SLC12A4 or SLC12A6 Closed in the default model.

361. MAR06529
   chloride [extracellular] + 2 formate [cytosol] -> chloride [cytosol] + 2 formate [extracellular]
   Genes: SLC26A4 Closed in the default model.

362. MAR06009
   2-hydroxybutyrate [cytosol] + formate [extracellular] -> 2-hydroxybutyrate [extracellular] + formate [cytosol]
   Genes: SLC16A8 or SLC16A6 or SLC16A7 or SLC16A3 or SLC16A1 or SLC16A4 or SLC16A5
   Evidence: PMID 12739169 Closed in the default model.

363. MAR06016
   formate [cytosol] + pyruvate [extracellular] -> formate [extracellular] + pyruvate [cytosol]
   Genes: SLC16A8 or SLC16A6 or SLC16A7 or SLC16A3 or SLC16A1 or SLC16A4 or SLC16A5
   Evidence: PMID 12739169 Closed in the default model.

364. MAR06038
   formate [extracellular] + L-lactate [cytosol] -> formate [cytosol] + L-lactate [extracellular]
   Genes: SLC16A8 or SLC16A6 or SLC16A7 or SLC16A3 or SLC16A1 or SLC16A4 or SLC16A5
   Evidence: PMID 12739169 Closed in the default model.

365. MAR06037
   formate [cytosol] + propanoate [extracellular] -> formate [extracellular] + propanoate [cytosol]
   Genes: SLC16A8 or SLC16A6 or SLC16A7 or SLC16A3 or SLC16A1 or SLC16A4 or SLC16A5
   Evidence: PMID 12739169 Closed in the default model.

366. MAR06040
   formate [cytosol] + retinoate [extracellular] <-> formate [extracellular] + retinoate [cytosol]
   Genes: SLC16A8 or SLC16A6 or SLC16A7 or SLC16A3 or SLC16A1 or SLC16A4 or SLC16A5
   Evidence: PMID 12739169

367. MAR06041
   (R)-3-hydroxybutanoate [cytosol] + formate [extracellular] -> (R)-3-hydroxybutanoate [extracellular] + formate [cytosol]
   Genes: SLC16A8 or SLC16A6 or SLC16A7 or SLC16A3 or SLC16A1 or SLC16A4 or SLC16A5
   Evidence: PMID 12739169 Closed in the default model.

368. MAR08670
   2 chloride [extracellular] + formate [cytosol] -> 2 chloride [cytosol] + formate [extracellular]
   Genes: SLC26A6

369. MAR04944
   formate [cytosol] -> formate [mitochondria]
   Genes: SLC19A1
   Evidence: PMID 11300510, 16171773, 18288723, 3768436, 911815 Closed in the default model.

370. MAR08871
   formate [cytosol] <-> formate [nucleus]

371. MAR04942
   formate [cytosol] <-> formate [endoplasmic reticulum]
   Genes: SLC19A1
   Evidence: PMID 11300510, 16171773, 18288723, 3768436, 911815

372. MAR06035
   acetate [cytosol] + retinoate [extracellular] <-> acetate [extracellular] + retinoate [cytosol]
   Genes: SLC16A8 or SLC16A6 or SLC16A7 or SLC16A3 or SLC16A1 or SLC16A4 or SLC16A5
   Evidence: PMID 12739169

373. MAR06033
   acetate [extracellular] + L-lactate [cytosol] -> acetate [cytosol] + L-lactate [extracellular]
   Genes: SLC16A8 or SLC16A6 or SLC16A7 or SLC16A3 or SLC16A1 or SLC16A4 or SLC16A5
   Evidence: PMID 12739169 Closed in the default model.

374. MAR06032
   acetate [cytosol] + propanoate [extracellular] -> acetate [extracellular] + propanoate [cytosol]
   Genes: SLC16A8 or SLC16A6 or SLC16A7 or SLC16A3 or SLC16A1 or SLC16A4 or SLC16A5
   Evidence: PMID 12739169 Closed in the default model.

375. MAR06036
   (R)-3-hydroxybutanoate [cytosol] + acetate [extracellular] -> (R)-3-hydroxybutanoate [extracellular] + acetate [cytosol]
   Genes: SLC16A8 or SLC16A6 or SLC16A7 or SLC16A3 or SLC16A1 or SLC16A4 or SLC16A5
   Evidence: PMID 12739169 Closed in the default model.

376. MAR06034
   acetate [cytosol] + butyrate [extracellular] -> acetate [extracellular] + butyrate [cytosol]
   Genes: SLC16A8 or SLC16A6 or SLC16A7 or SLC16A3 or SLC16A1 or SLC16A4 or SLC16A5
   Evidence: PMID 12739169 Closed in the default model.

377. MAR06051
   butyrate [cytosol] + retinoate [extracellular] -> butyrate [extracellular] + retinoate [cytosol]
   Genes: SLC16A8 or SLC16A6 or SLC16A7 or SLC16A3 or SLC16A1 or SLC16A4 or SLC16A5
   Evidence: PMID 12739169 Closed in the default model.

378. MAR06046
   acetoacetate [cytosol] + butyrate [extracellular] -> acetoacetate [extracellular] + butyrate [cytosol]
   Genes: SLC16A8 or SLC16A6 or SLC16A7 or SLC16A3 or SLC16A1 or SLC16A4 or SLC16A5
   Evidence: PMID 12739169 Closed in the default model.

379. MAR06047
   (R)-3-hydroxybutanoate [cytosol] + acetoacetate [extracellular] -> (R)-3-hydroxybutanoate [extracellular] + acetoacetate [cytosol]
   Genes: SLC16A8 or SLC16A6 or SLC16A7 or SLC16A3 or SLC16A1 or SLC16A4 or SLC16A5
   Evidence: PMID 12739169 Closed in the default model.

380. MAR06005
   acetoacetate [cytosol] + retinoate [extracellular] -> acetoacetate [extracellular] + retinoate [cytosol]
   Genes: SLC16A8 or SLC16A6 or SLC16A7 or SLC16A3 or SLC16A1 or SLC16A4 or SLC16A5
   Evidence: PMID 12739169 Closed in the default model.

381. MAR08721
   retinoate [cytosol] -> retinoate [extracellular] Closed in the default model.

382. MAR06013
   2-hydroxybutyrate [cytosol] + retinoate [extracellular] -> 2-hydroxybutyrate [extracellular] + retinoate [cytosol]
   Genes: SLC16A8 or SLC16A6 or SLC16A7 or SLC16A3 or SLC16A1 or SLC16A4 or SLC16A5
   Evidence: PMID 12739169 Closed in the default model.

383. MAR08722
   retinoate [cytosol] -> retinoate [endoplasmic reticulum]

384. MAR06020
   pyruvate [cytosol] + retinoate [extracellular] -> pyruvate [extracellular] + retinoate [cytosol]
   Genes: SLC16A8 or SLC16A6 or SLC16A7 or SLC16A3 or SLC16A1 or SLC16A4 or SLC16A5
   Evidence: PMID 12739169 Closed in the default model.

385. MAR04928
   H+ [extracellular] + pyruvate [extracellular] -> H+ [cytosol] + pyruvate [cytosol]
   Genes: SLC16A8 or SLC16A6 or SLC16A7 or SLC16A3 or SLC16A1 or SLC16A4 or SLC16A5
   Evidence: PMID 12739169, 18305372 Closed in the default model.

386. MAR04926
   H+ [cytosol] + pyruvate [cytosol] -> H+ [mitochondria] + pyruvate [mitochondria]
   Genes: MPC1 or MPC2 or MPC1L
   Evidence: PMID 12739169, 18305372

387. MAR05426
   acetoacetate [cytosol] + pyruvate [mitochondria] -> acetoacetate [mitochondria] + pyruvate [cytosol] Closed in the default model.

388. MAR04930
   H+ [cytosol] + pyruvate [cytosol] <-> H+ [peroxisome] + pyruvate [peroxisome]
   Genes: SLC16A8 or SLC16A6 or SLC16A7 or SLC16A3 or SLC16A1 or SLC16A4 or SLC16A5
   Evidence: PMID 12739169, 18305372

389. MAR06017
   propanoate [cytosol] + pyruvate [extracellular] -> propanoate [extracellular] + pyruvate [cytosol]
   Genes: SLC16A8 or SLC16A6 or SLC16A7 or SLC16A3 or SLC16A1 or SLC16A4 or SLC16A5
   Evidence: PMID 12739169 Closed in the default model.

390. MAR06010
   2-hydroxybutyrate [cytosol] + propanoate [extracellular] -> 2-hydroxybutyrate [extracellular] + propanoate [cytosol]
   Genes: SLC16A8 or SLC16A6 or SLC16A7 or SLC16A3 or SLC16A1 or SLC16A4 or SLC16A5
   Evidence: PMID 12739169 Closed in the default model.

391. MAR06044
   propanoate [cytosol] + retinoate [extracellular] -> propanoate [extracellular] + retinoate [cytosol]
   Genes: SLC16A8 or SLC16A6 or SLC16A7 or SLC16A3 or SLC16A1 or SLC16A4 or SLC16A5
   Evidence: PMID 12739169 Closed in the default model.

392. MAR06042
   L-lactate [cytosol] + propanoate [extracellular] -> L-lactate [extracellular] + propanoate [cytosol]
   Genes: SLC16A8 or SLC16A6 or SLC16A7 or SLC16A3 or SLC16A1 or SLC16A4 or SLC16A5
   Evidence: PMID 12739169 Closed in the default model.

393. MAR05998
   H+ [extracellular] + L-lactate [extracellular] -> H+ [cytosol] + L-lactate [cytosol]
   Genes: SLC16A8 or SLC16A6 or SLC16A7 or SLC16A3 or SLC16A1 or SLC16A4 or SLC16A5
   Evidence: PMID 12739169, 18305372 Closed in the default model.

394. MAR06018
   L-lactate [cytosol] + pyruvate [extracellular] -> L-lactate [extracellular] + pyruvate [cytosol]
   Genes: SLC16A8 or SLC16A6 or SLC16A7 or SLC16A3 or SLC16A1 or SLC16A4 or SLC16A5
   Evidence: PMID 12739169 Closed in the default model.

395. MAR06011
   2-hydroxybutyrate [cytosol] + L-lactate [extracellular] -> 2-hydroxybutyrate [extracellular] + L-lactate [cytosol]
   Genes: SLC16A8 or SLC16A6 or SLC16A7 or SLC16A3 or SLC16A1 or SLC16A4 or SLC16A5
   Evidence: PMID 12739169 Closed in the default model.

396. MAR06048
   butyrate [extracellular] + L-lactate [cytosol] -> butyrate [cytosol] + L-lactate [extracellular]
   Genes: SLC16A8 or SLC16A6 or SLC16A7 or SLC16A3 or SLC16A1 or SLC16A4 or SLC16A5
   Evidence: PMID 12739169 Closed in the default model.

397. Butyrate Mitochondrial Transport via Proton Symport, Reversible
   butyrate [cytosol] + H+ [cytosol] <-> H+ [mitochondria] + butyrate [mitochondria]
   Genes: SLC16A1

398. Butyrate Transport via Proton Symport, Reversible
   butyrate [extracellular] + H+ [extracellular] <-> butyrate [cytosol] + H+ [cytosol]
   Genes: SLC16A1
   Evidence: PMID 10510291, 11827462, 12739169, 7835905, 8476015, 9508842, 9649795, 9824713

399. MAR06050
   (R)-3-hydroxybutanoate [cytosol] + L-lactate [extracellular] -> (R)-3-hydroxybutanoate [extracellular] + L-lactate [cytosol]
   Genes: SLC16A8 or SLC16A6 or SLC16A7 or SLC16A3 or SLC16A1 or SLC16A4 or SLC16A5
   Evidence: PMID 12739169 Closed in the default model.

400. MAR06049
   L-lactate [cytosol] + retinoate [extracellular] -> L-lactate [extracellular] + retinoate [cytosol]
   Genes: SLC16A8 or SLC16A6 or SLC16A7 or SLC16A3 or SLC16A1 or SLC16A4 or SLC16A5
   Evidence: PMID 12739169 Closed in the default model.

401. MAR08515
   L-lactate [extracellular] + Na+ [extracellular] -> L-lactate [cytosol] + Na+ [cytosol]
   Genes: SLC5A8 Closed in the default model.

402. MAR09622
   L-lactate [cytosol] + urate [extracellular] -> L-lactate [extracellular] + urate [cytosol]
   Genes: SLC22A12 Closed in the default model.

403. Transport of 15-Keto-Prostaglandin F2A, Lactate Antiport, EC 3.1.1.4
   L-lactate [extracellular] + 15-Keto-Prostaglandin F2A [cytosol] <-> L-lactate [cytosol] + 15-Keto-Prostaglandin F2A [extracellular]
   Evidence: PMID 11997326

404. MAR05411
   H+ [cytosol] + L-lactate [cytosol] <-> H+ [mitochondria] + L-lactate [mitochondria]
   Genes: SLC16A1
   Evidence: PMID 12811560, 18305372

405. MAR03007
   H+ [cytosol] + L-lactate [cytosol] <-> H+ [peroxisome] + L-lactate [peroxisome]
   Genes: SLC16A1
   Evidence: PMID 12739169, 18305372

406. Lactate Transport
   L-lactate [peroxisome] -> L-lactate [cytosol]
   Evidence: PMID 17173541 Closed in the default model.

407. Transport of L-Lactate via Diffusion, Mitochondrial, EC 2.3.1.21
   L-lactate [cytosol] -> L-lactate [mitochondria]
   Genes: AQP9
   Evidence: PMID 12096044, 16126913, 9733774 Closed in the default model.

408. Transport of Prostaglandin A2, Lactate Antiport
   L-lactate [extracellular] + prostaglandin A2 [cytosol] <-> L-lactate [cytosol] + prostaglandin A2 [extracellular]
   Evidence: PMID 11997326

409. Transport of Prostaglandin J2, Lactate Antiport
   L-lactate [extracellular] + prostaglandin J2 [cytosol] <-> L-lactate [cytosol] + prostaglandin J2 [extracellular]
   Evidence: PMID 11997326

410. Transport of Prostaglandin E3, Lactate Antiport
   L-lactate [extracellular] + prostaglandin E3 [cytosol] <-> L-lactate [cytosol] + prostaglandin E3 [extracellular]
   Evidence: PMID 11997326

411. Transport of 6-Oxo-Prostaglandin F1Alpha, Lactate Antiport
   6-oxo-prostaglandin F1alpha [cytosol] + L-lactate [extracellular] <-> L-lactate [cytosol] + 6-oxo-prostaglandin F1alpha [extracellular]
   Evidence: PMID 11997326

412. Transport of 15-Deoxy-Pgd2, Antiport with Lactate
   15-deoxy-PGD2 [cytosol] + L-lactate [extracellular] <-> L-lactate [cytosol] + 15-deoxy-PGD2 [extracellular]
   Evidence: PMID 11997326

413. MAR06193
   glutathionyl-leukotriene C4 [cytosol] + HCO3- [cytosol] + prostaglandin E3 [extracellular] -> glutathionyl-leukotriene C4 [extracellular] + HCO3- [extracellular] + prostaglandin E3 [cytosol]
   Genes: SLCO1B1
   Evidence: PMID 14579113, 11076396 Closed in the default model.

414. MAR06269
   prostaglandin E3 [cytosol] -> prostaglandin E3 [extracellular]
   Evidence: PMID 12883891, 12856180, 11023036, 1554704, 18021224, 4553030, 793184, 8725559, 8781017, 12739169 Closed in the default model.

415. MAR06194
   HCO3- [cytosol] + prostaglandin E3 [extracellular] + S-glutathionyl-2-4-dinitrobenzene [cytosol] -> HCO3- [extracellular] + prostaglandin E3 [cytosol] + S-glutathionyl-2-4-dinitrobenzene [extracellular]
   Genes: SLCO1B1
   Evidence: PMID 14579113, 11076396 Closed in the default model.

416. Transport of Prostaglandin E3, Intracellular
   prostaglandin E3 [nucleus] <-> prostaglandin E3 [cytosol]

417. MAR06195
   HCO3- [cytosol] + prostaglandin E3 [extracellular] + S-glutathionyl-ethacrynic acid [cytosol] -> HCO3- [extracellular] + prostaglandin E3 [cytosol] + S-glutathionyl-ethacrynic acid [extracellular]
   Genes: SLCO1B1
   Evidence: PMID 14579113, 11076396 Closed in the default model.

418. MAR06166
   glutathionyl-leukotriene C4 [cytosol] + HCO3- [cytosol] + prostaglandin A2 [extracellular] -> glutathionyl-leukotriene C4 [extracellular] + HCO3- [extracellular] + prostaglandin A2 [cytosol]
   Genes: SLCO1B1
   Evidence: PMID 14579113, 11076396 Closed in the default model.

419. MAR06260
   prostaglandin A2 [cytosol] -> prostaglandin A2 [extracellular]
   Evidence: PMID 12883891, 12856180, 11023036, 1554704, 18021224, 4553030, 793184, 8725559, 8781017, 12739169 Closed in the default model.

420. MAR06167
   HCO3- [cytosol] + prostaglandin A2 [extracellular] + S-glutathionyl-2-4-dinitrobenzene [cytosol] -> HCO3- [extracellular] + prostaglandin A2 [cytosol] + S-glutathionyl-2-4-dinitrobenzene [extracellular]
   Genes: SLCO1B1
   Evidence: PMID 14579113, 11076396 Closed in the default model.

421. MAR06168
   HCO3- [cytosol] + prostaglandin A2 [extracellular] + S-glutathionyl-ethacrynic acid [cytosol] -> HCO3- [extracellular] + prostaglandin A2 [cytosol] + S-glutathionyl-ethacrynic acid [extracellular]
   Genes: SLCO1B1
   Evidence: PMID 14579113, 11076396 Closed in the default model.

422. MAR06225
   GSH [cytosol] + HCO3- [cytosol] + prostaglandin A2 [extracellular] -> GSH [extracellular] + HCO3- [extracellular] + prostaglandin A2 [cytosol]
   Genes: SLCO2A1
   Evidence: PMID 11076394, 11076396, 14579113 Closed in the default model.

423. MAR05446
   ATP [cytosol] + H2O [cytosol] + urate [cytosol] -> ADP [cytosol] + H+ [cytosol] + Pi [cytosol] + urate [extracellular]
   Genes: ABCC4
   Evidence: PMID 16586096 Closed in the default model.

424. MAR09198
   urate [extracellular] -> urate [cytosol]
   Genes: SLC2A9 Closed in the default model.

425. Propionate Transport, Diffusion
   propanoate [cytosol] -> propanoate [mitochondria]
   Evidence: PMID 8135845 Closed in the default model.

426. MAR06045
   (R)-3-hydroxybutanoate [cytosol] + propanoate [extracellular] -> (R)-3-hydroxybutanoate [extracellular] + propanoate [cytosol]
   Genes: SLC16A8 or SLC16A6 or SLC16A7 or SLC16A3 or SLC16A1 or SLC16A4 or SLC16A5
   Evidence: PMID 12739169 Closed in the default model.

427. Propionate Transport, Diffusion
   propanoate [extracellular] -> propanoate [cytosol]
   Evidence: PMID 8135845 Closed in the default model.

428. Propionate Transport by Smct1
   Na+ [extracellular] + propanoate [extracellular] -> Na+ [cytosol] + propanoate [cytosol]
   Genes: SLC5A8 Closed in the default model.

429. Pyruvate Transport by Smct1
   Na+ [extracellular] + pyruvate [extracellular] -> Na+ [cytosol] + pyruvate [cytosol]
   Genes: SLC5A8 Closed in the default model.

430. MAR06053
   (R)-3-hydroxybutanoate [cytosol] + retinoate [extracellular] -> (R)-3-hydroxybutanoate [extracellular] + retinoate [cytosol]
   Genes: SLC16A8 or SLC16A6 or SLC16A7 or SLC16A3 or SLC16A1 or SLC16A4 or SLC16A5
   Evidence: PMID 12739169 Closed in the default model.

431. MAR04977
   acetoacetate [cytosol] + H+ [cytosol] -> acetoacetate [mitochondria] + H+ [mitochondria]
   Genes: SLC16A1
   Evidence: PMID 12739169, 18305372

432. Acetoacetate Intracellular Transport Unknown Mechanism, EC 2.3.1.16
   acetoacetate [cytosol] <-> acetoacetate [peroxisome]

433. MAR06052
   (R)-3-hydroxybutanoate [cytosol] + butyrate [extracellular] -> (R)-3-hydroxybutanoate [extracellular] + butyrate [cytosol]
   Genes: SLC16A8 or SLC16A6 or SLC16A7 or SLC16A3 or SLC16A1 or SLC16A4 or SLC16A5
   Evidence: PMID 12739169 Closed in the default model.

434. Butyrate Transport by Smct1
   butyrate [extracellular] + Na+ [extracellular] -> butyrate [cytosol] + Na+ [cytosol]
   Genes: SLC5A8 Closed in the default model.

435. MAR05292
   acetate [cytosol] -> acetate [mitochondria]
   Genes: SLC16A12 or SLC16A9 or SLC16A13
   Evidence: PMID 11004451, 911815 Closed in the default model.

436. Acetate Mitochondrial Transport via Proton Symport, EC 2.1.1.4
   acetate [cytosol] + H+ [cytosol] <-> acetate [mitochondria] + H+ [mitochondria]
   Evidence: PMID 10198029, 15755952

437. MAR08496
   acetate [cytosol] <-> acetate [Golgi apparatus]
   Genes: SLC16A12 or SLC16A9 or SLC16A13

438. MAR06532
   2 chloride [extracellular] + HCO3- [cytosol] -> 2 chloride [cytosol] + HCO3- [extracellular]
   Genes: SLC4A8 or SLC4A10 or SLC26A6 Closed in the default model.

439. MAR06534
   chloride [extracellular] + 2 HCO3- [cytosol] -> chloride [cytosol] + 2 HCO3- [extracellular]
   Genes: SLC26A8 or SLC26A7 or SLC26A2 or SLC26A9 Closed in the default model.

440. MAR08671
   chloride [extracellular] + 2 iodide [cytosol] -> chloride [cytosol] + 2 iodide [extracellular]
   Genes: SLC26A4 Closed in the default model.

441. MAR06989
   iodide [extracellular] + Na+ [extracellular] -> iodide [cytosol] + Na+ [cytosol]
   Genes: SLC5A5 Closed in the default model.

442. MAR07739
   iodide [cytosol] -> iodide [extracellular]
   Genes: SLC5A8 Closed in the default model.

443. MAR08924
   iodide [extracellular] + 2 Na+ [extracellular] -> iodide [cytosol] + 2 Na+ [cytosol]
   Genes: SLC5A5 Closed in the default model.

444. MAR06990
   iodide [cytosol] <-> iodide [endoplasmic reticulum]

445. MAR09591
   alanine [extracellular] + chloride [extracellular] + 2 Na+ [extracellular] -> alanine [cytosol] + chloride [cytosol] + 2 Na+ [cytosol]
   Genes: SLC6A9 or SLC6A14 Closed in the default model.

446. MAR05458
   alanine [cytosol] + glycine [extracellular] <-> alanine [extracellular] + glycine [cytosol]
   Genes: SLC7A5 or SLC7A10 or SLC3A2
   Evidence: PMID 14770309, 14770310

447. MAR05077
   alanine [extracellular] -> alanine [cytosol]
   Genes: (SLC7A8 and SLC3A2) or SLC7A2 or SLC7A5 or SLC36A1 or SLC7A10 or SLC7A1 or SLC43A1 or SLC7A7 or SLC7A3 or SLC43A2
   Evidence: PMID 12930836, 16288981, 911815, 10049700, 10574970, 11389679, 11557028, 11564694, 12824232, 14574404 Closed in the default model.

448. MAR05473
   alanine [cytosol] + glutamine [extracellular] <-> alanine [extracellular] + glutamine [cytosol]
   Genes: SLC7A5 or SLC7A10 or SLC3A2
   Evidence: PMID 14770309, 14770310

449. MAR05305
   alanine [extracellular] + Na+ [extracellular] -> alanine [cytosol] + Na+ [cytosol]
   Genes: SLC7A2 or SLC6A15 or SLC1A5 or SLC38A1 or SLC1A4 or SLC38A2 or SLC38A4 or SLC7A1 or SLC7A3 or SLC6A19 or SLC6A14
   Evidence: PMID 12845534, 10823827, 11452978, 15632147 Closed in the default model.

450. MAR05474
   alanine [cytosol] + serine [extracellular] <-> alanine [extracellular] + serine [cytosol]
   Genes: SLC7A5
   Evidence: PMID 14770309, 14770310

451. MAR05307
   alanine [extracellular] + H+ [cytosol] + 2 Na+ [extracellular] -> alanine [cytosol] + H+ [extracellular] + 2 Na+ [cytosol]
   Genes: SLC38A5 or SLC38A3

452. MAR05475
   alanine [cytosol] + methionine [extracellular] <-> alanine [extracellular] + methionine [cytosol]
   Genes: SLC7A5
   Evidence: PMID 14770309, 14770310

453. MAR05476
   alanine [cytosol] + tryptophan [extracellular] <-> alanine [extracellular] + tryptophan [cytosol]
   Genes: SLC7A5
   Evidence: PMID 14770309, 14770310

454. MAR05477
   alanine [cytosol] + phenylalanine [extracellular] <-> alanine [extracellular] + phenylalanine [cytosol]
   Genes: SLC7A5
   Evidence: PMID 14770309, 14770310

455. MAR05478
   alanine [cytosol] + tyrosine [extracellular] <-> alanine [extracellular] + tyrosine [cytosol]
   Genes: SLC7A5
   Evidence: PMID 14770309, 14770310

456. MAR05479
   alanine [cytosol] + cysteine [extracellular] <-> alanine [extracellular] + cysteine [cytosol]
   Genes: SLC7A5
   Evidence: PMID 14770309, 14770310

457. MAR05480
   alanine [cytosol] + leucine [extracellular] <-> alanine [extracellular] + leucine [cytosol]
   Genes: SLC7A5
   Evidence: PMID 14770309, 14770310

458. MAR05481
   alanine [cytosol] + proline [extracellular] <-> alanine [extracellular] + proline [cytosol]
   Genes: SLC7A5
   Evidence: PMID 14770309, 14770310

459. MAR05482
   alanine [cytosol] + asparagine [extracellular] <-> alanine [extracellular] + asparagine [cytosol]
   Genes: SLC7A5
   Evidence: PMID 14770309, 14770310

460. MAR05483
   alanine [cytosol] + valine [extracellular] <-> alanine [extracellular] + valine [cytosol]
   Genes: SLC7A5
   Evidence: PMID 14770309, 14770310

461. MAR05484
   alanine [cytosol] + threonine [extracellular] <-> alanine [extracellular] + threonine [cytosol]
   Genes: SLC7A5
   Evidence: PMID 14770309, 14770310

462. MAR05485
   alanine [cytosol] + homoserine [extracellular] <-> alanine [extracellular] + homoserine [cytosol]
   Genes: SLC7A5
   Evidence: PMID 14770309, 14770310

463. MAR05486
   alanine [cytosol] + isoleucine [extracellular] <-> alanine [extracellular] + isoleucine [cytosol]
   Genes: SLC7A5
   Evidence: PMID 14770309, 14770310

464. MAR05602
   alanine [extracellular] + glycine [cytosol] + Na+ [extracellular] -> alanine [cytosol] + glycine [extracellular] + Na+ [cytosol]
   Genes: SLC7A6 or SLC7A5
   Evidence: PMID 14770309, 14770310

465. MAR05587
   alanine [cytosol] + glycine [extracellular] + Na+ [extracellular] -> alanine [extracellular] + glycine [cytosol] + Na+ [cytosol]
   Genes: SLC7A6 or SLC7A5
   Evidence: PMID 14770309, 14770310

466. MAR05603
   alanine [extracellular] + glutamine [cytosol] + Na+ [extracellular] -> alanine [cytosol] + glutamine [extracellular] + Na+ [cytosol]
   Genes: SLC7A6 or SLC1A5
   Evidence: PMID 14770309, 14770310

467. MAR05618
   alanine [cytosol] + glutamine [extracellular] + Na+ [extracellular] -> alanine [extracellular] + glutamine [cytosol] + Na+ [cytosol]
   Genes: SLC7A6 or SLC1A5
   Evidence: PMID 14770309, 14770310

468. MAR05604
   alanine [extracellular] + Na+ [extracellular] + serine [cytosol] -> alanine [cytosol] + Na+ [cytosol] + serine [extracellular]
   Genes: SLC7A6 or SLC1A5 or SLC1A4
   Evidence: PMID 14770309, 14770310

469. MAR05633
   alanine [cytosol] + Na+ [extracellular] + serine [extracellular] -> alanine [extracellular] + Na+ [cytosol] + serine [cytosol]
   Genes: SLC7A6 or SLC1A5 or SLC1A4
   Evidence: PMID 14770309, 14770310

470. MAR05605
   alanine [extracellular] + methionine [cytosol] + Na+ [extracellular] -> alanine [cytosol] + methionine [extracellular] + Na+ [cytosol]
   Genes: SLC7A6 or SLC7A5
   Evidence: PMID 14770309, 14770310

471. MAR05648
   alanine [cytosol] + methionine [extracellular] + Na+ [extracellular] -> alanine [extracellular] + methionine [cytosol] + Na+ [cytosol]
   Genes: SLC7A6 or SLC7A5
   Evidence: PMID 14770309, 14770310

472. MAR05606
   alanine [extracellular] + Na+ [extracellular] + tryptophan [cytosol] -> alanine [cytosol] + Na+ [cytosol] + tryptophan [extracellular]
   Genes: SLC7A6 or SLC7A5
   Evidence: PMID 14770309, 14770310

473. MAR05663
   alanine [cytosol] + Na+ [extracellular] + tryptophan [extracellular] -> alanine [extracellular] + Na+ [cytosol] + tryptophan [cytosol]
   Genes: SLC7A6 or SLC7A5
   Evidence: PMID 14770309, 14770310

474. MAR05607
   alanine [extracellular] + Na+ [extracellular] + phenylalanine [cytosol] -> alanine [cytosol] + Na+ [cytosol] + phenylalanine [extracellular]
   Genes: SLC7A6 or SLC7A5
   Evidence: PMID 14770309, 14770310

475. MAR05678
   alanine [cytosol] + Na+ [extracellular] + phenylalanine [extracellular] -> alanine [extracellular] + Na+ [cytosol] + phenylalanine [cytosol]
   Genes: SLC7A6
   Evidence: PMID 14770309, 14770310

476. MAR05608
   alanine [extracellular] + Na+ [extracellular] + tyrosine [cytosol] -> alanine [cytosol] + Na+ [cytosol] + tyrosine [extracellular]
   Genes: SLC7A6 or SLC7A5
   Evidence: PMID 14770309, 14770310

477. MAR05693
   alanine [cytosol] + Na+ [extracellular] + tyrosine [extracellular] -> alanine [extracellular] + Na+ [cytosol] + tyrosine [cytosol]
   Genes: SLC7A6
   Evidence: PMID 14770309, 14770310

478. MAR05609
   alanine [extracellular] + cysteine [cytosol] + Na+ [extracellular] -> alanine [cytosol] + cysteine [extracellular] + Na+ [cytosol]
   Genes: SLC7A6 or SLC1A5 or SLC1A4
   Evidence: PMID 14770309, 14770310

479. MAR05708
   alanine [cytosol] + cysteine [extracellular] + Na+ [extracellular] -> alanine [extracellular] + cysteine [cytosol] + Na+ [cytosol]
   Genes: SLC7A6 or SLC1A5 or SLC1A4
   Evidence: PMID 14770309, 14770310

480. MAR05610
   alanine [extracellular] + leucine [cytosol] + Na+ [extracellular] -> alanine [cytosol] + leucine [extracellular] + Na+ [cytosol]
   Genes: SLC7A6 or SLC7A5
   Evidence: PMID 14770309, 14770310

481. MAR05723
   alanine [cytosol] + leucine [extracellular] + Na+ [extracellular] -> alanine [extracellular] + leucine [cytosol] + Na+ [cytosol]
   Genes: SLC7A6
   Evidence: PMID 14770309, 14770310

482. MAR05611
   alanine [extracellular] + Na+ [extracellular] + proline [cytosol] -> alanine [cytosol] + Na+ [cytosol] + proline [extracellular]
   Genes: SLC7A6 or SLC7A5
   Evidence: PMID 14770309, 14770310

483. MAR05738
   alanine [cytosol] + Na+ [extracellular] + proline [extracellular] -> alanine [extracellular] + Na+ [cytosol] + proline [cytosol]
   Genes: SLC7A6
   Evidence: PMID 14770309, 14770310

484. MAR05612
   alanine [extracellular] + asparagine [cytosol] + Na+ [extracellular] -> alanine [cytosol] + asparagine [extracellular] + Na+ [cytosol]
   Genes: SLC7A6 or SLC1A5
   Evidence: PMID 14770309, 14770310

485. MAR05753
   alanine [cytosol] + asparagine [extracellular] + Na+ [extracellular] -> alanine [extracellular] + asparagine [cytosol] + Na+ [cytosol]
   Genes: SLC7A6 or SLC1A5
   Evidence: PMID 14770309, 14770310

486. MAR05613
   alanine [extracellular] + Na+ [extracellular] + valine [cytosol] -> alanine [cytosol] + Na+ [cytosol] + valine [extracellular]
   Genes: SLC7A6 or SLC7A5
   Evidence: PMID 14770309, 14770310

487. MAR05768
   alanine [cytosol] + Na+ [extracellular] + valine [extracellular] -> alanine [extracellular] + Na+ [cytosol] + valine [cytosol]
   Genes: SLC7A6
   Evidence: PMID 14770309, 14770310

488. MAR05614
   alanine [extracellular] + Na+ [extracellular] + threonine [cytosol] -> alanine [cytosol] + Na+ [cytosol] + threonine [extracellular]
   Genes: SLC7A6 or SLC1A5 or SLC1A4
   Evidence: PMID 14770309, 14770310

489. MAR05783
   alanine [cytosol] + Na+ [extracellular] + threonine [extracellular] -> alanine [extracellular] + Na+ [cytosol] + threonine [cytosol]
   Genes: SLC7A6 or SLC1A5 or SLC1A4
   Evidence: PMID 14770309, 14770310

490. MAR05615
   alanine [extracellular] + homoserine [cytosol] + Na+ [extracellular] -> alanine [cytosol] + homoserine [extracellular] + Na+ [cytosol]
   Genes: SLC7A6 or SLC7A5
   Evidence: PMID 14770309, 14770310

491. MAR05798
   alanine [cytosol] + homoserine [extracellular] + Na+ [extracellular] -> alanine [extracellular] + homoserine [cytosol] + Na+ [cytosol]
   Genes: SLC7A6
   Evidence: PMID 14770309, 14770310

492. MAR05616
   alanine [extracellular] + isoleucine [cytosol] + Na+ [extracellular] -> alanine [cytosol] + isoleucine [extracellular] + Na+ [cytosol]
   Genes: SLC7A6 or SLC7A5
   Evidence: PMID 14770309, 14770310

493. MAR05813
   alanine [cytosol] + isoleucine [extracellular] + Na+ [extracellular] -> alanine [extracellular] + isoleucine [cytosol] + Na+ [cytosol]
   Genes: SLC7A6
   Evidence: PMID 14770309, 14770310

494. MAR05832
   alanine [extracellular] + lysine [cytosol] + Na+ [extracellular] -> alanine [cytosol] + lysine [extracellular] + Na+ [cytosol]
   Genes: SLC7A6
   Evidence: PMID 14770309, 14770310

495. MAR05908
   alanine [cytosol] + lysine [extracellular] -> alanine [extracellular] + lysine [cytosol]
   Genes: SLC7A9 and SLC7A6 and SLC3A1
   Evidence: PMID 14770309, 14770310

496. MAR05833
   alanine [extracellular] + arginine [cytosol] + Na+ [extracellular] -> alanine [cytosol] + arginine [extracellular] + Na+ [cytosol]
   Genes: SLC7A6
   Evidence: PMID 14770309, 14770310